KBase model GCF_000014025.1: Ubiquinone and other terpenoid-quinone biosynthesis
Organism: Aliarcobacter butzleri RM4018
11 reactions and 4 genes.
The model file names no subsystems; reactions are grouped by the subsystem or pathway that their identifiers have in BiGG, VMH, KEGG or MetaCyc, so a group may be only a fragment of its pathway.

- 2-Oxoglutarate + L-Tyrosine <-> L-Glutamate + p-hydroxyphenylpyruvate in the cytosol. L-Tyrosine:2-oxoglutarate aminotransferase (EC 2.6.1.1, 2.6.1.5, 2.6.1.57), encoded by (ABU_RS00790 and ABU_RS04635 and ABU_RS10095) or hisC.
- SHCHC -> H2O + Succinylbenzoate in the cytosol. (1R,6R)-6-hydroxy-2-succinylcyclohexa-2,4-diene-1-carboxylate hydrolyase (2-succinylbenzoate-forming) (EC 4.2.1.113), no gene assigned.
- ATP + CoA + Succinylbenzoate -> PPi + AMP + H+ + Succinylbenzoyl-CoA in the cytosol. O-Succinylbenzoate:CoA ligase (AMP-forming) (EC 6.2.1.26), no gene assigned.
- Succinylbenzoyl-CoA -> CoA + 1-4-Dihydroxy-2-naphthoate in the cytosol. O-Succinylbenzoyl-CoA 1,4-dihydroxy-2-naphthoate-lyase (EC 4.1.3.36), no gene assigned.
- 4-Hydroxybenzoate + Farnesylfarnesylgeraniol -> PPi + H+ + 3-Octaprenyl-4-hydroxybenzoate in the cytosol. all-trans-octaprenyl-diphosphate:4-hydroxybenzoate 3-octaprenyltransferase (EC 2.5.1.-, 2.5.1.39), no gene assigned.
- H+ + 3-Octaprenyl-4-hydroxybenzoate -> CO2 + 2-Octaprenylphenol in the cytosol. 3-octaprenyl-4-hydroxybenzoate carboxy-lyase (EC 4.1.1.-), no gene assigned.
- S-Adenosyl-L-methionine + 2-Octaprenyl-6-methoxy-1,4-benzoquinone -> S-Adenosyl-homocysteine + H+ + 2-Octaprenyl-3-methyl-6-methoxy-1,4-benzoquinone in the cytosol. rxn03397_c0 (EC 2.1.1.201), no gene assigned.
- NADPH + O2 + H+ + 2-Octaprenyl-3-methyl-6-methoxy-1,4-benzoquinone -> H2O + NADP + 2-Octaprenyl-3-methyl-5-hydroxy-6-methoxy-1,4-benzoquinone in the cytosol. 2-Octaprenyl-3-methyl-6-methoxy-1,4-benzoquinone ,NADPH2:oxygen oxidoreductase (EC 1.14.13.-), no gene assigned.
- S-Adenosyl-L-methionine + 2-Octaprenyl-3-methyl-5-hydroxy-6-methoxy-1,4-benzoquinone -> S-Adenosyl-homocysteine + H+ + Ubiquinone-8 in the cytosol. 3-demethylubiquinone-9 3-o-methyltransferase (EC 2.1.1.64), no gene assigned.
- S-Adenosyl-L-methionine + 2-Octaprenyl-6-hydroxyphenol -> S-Adenosyl-homocysteine + H+ + 2-Octaprenyl-6-methoxyphenol in the cytosol. S-adenosyl-L-methionine:3-(all-trans-octaprenyl)benzene-1,2-diol 2-O-methyltransferase (EC 2.1.1.222), no gene assigned.
- Chorismate -> Isochorismate in the cytosol. Chorismate hydroxymutase (EC 5.4.4.2, 5.4.99.6), no gene assigned.

Genes: ABU_RS00790, ABU_RS04635, ABU_RS10095, hisC